One subsystem of Klebsiella_oxytoca_Metacyc (JunGeng/Microbiota-D3), a genome-scale metabolic model of Klebsiella oxytoca: 4 reactions and 3 genes.

1. 2'-deoxycytidine deaminase, EC 3.5.4.5
   2'-deoxycytidine + H+ + H2O → ammonium + 2'-deoxyuridine  (system)
   Genes: WP_032750617.1

2. 2'-deoxyuridine kinase;2''-deoxyuridine kinase;2'-deoxyuridinee kinase, EC 2.7.1.145, 2.7.1.21
   ATP + 2'-deoxyuridine → ADP + dUMP + H+  (system)
   Genes: WP_025108233.1

3. dTMP synthase;thymidylate synthase;5,10-methylenetetrahydrofolate:dUMP C-methyltransferase, EC 2.1.1.45
   dUMP + (-)CH2H4folate → DIHYDROFOLATE-GLU-N + dTMP  (system)
   Genes: WP_004124584.1

4. thymidine kinase, EC 2.7.1.145, 2.7.1.21
   ATP + thymidine → ADP + H+ + dTMP  (system)
   Genes: WP_025108233.1

Genes: WP_025108233.1, WP_032750617.1, WP_004124584.1

Subsystem: pyrimidine deoxyribonucleosides salvage